AGORA2 Streptococcus parauberis KRS 02083: Sphingolipid metabolism
Organism: Streptococcus parauberis KRS 02083
5 reactions and 7 genes.

1. N-Acetyl-D-galactosaminyl-(N-acetylneuraminyl)-D-galactosyl-D-glucosylceramide Hydrolase (AGAGGCERH)
   N-Acetyl-D-galactosaminyl-1,4-beta-N-acetylneuraminyl-2,3-alpha-D- galactosyl-1,4-beta-D-glucosylceramide + H2O ⇌ N-acetylneuraminate + GA2  (cytosol)
   Genes: SPJ1_RS07980 or WP_003107604.1 or SPJ1_RS03060

2. (N-Acetylneuraminyl)-D-galactosyl-D-glucosylceramide hydrolase (DGALGCH)
   beta-D-Galactosyl-1,4-beta-D-glucosylceramide + N-acetylneuraminate ⇌ alpha-N-acetylneuraminosyl-(2->3)-beta-D-galactosyl-(1->4)-beta-D-glucosylceramide(1-) + H2O  (cytosol)
   Genes: SPJ1_RS07980 or WP_003107604.1 or SPJ1_RS03060

3. beta-D-Galactosyl-1,4-beta-D-glucosylceramide galactohydrolase (BGBGCGH)
   beta-D-Galactosyl-1,4-beta-D-glucosylceramide + H2O ⇌ D-Galactose + D-glucosyl-N-acylsphingosine  (cytosol)
   Genes: SPJ1_RS01340 or WP_004234486.1 or WP_004235422.1 or SPJ1_RS08725

4. beta-D-Galactosyl-1,4-beta-D-glucosylceramide galactohydrolase (BGSLGCGH)
   beta-D-Galactosyl-1,4-beta-D-glucosylceramide + H2O ⇌ beta D-Galactose + D-glucosyl-N-acylsphingosine  (cytosol)
   Genes: SPJ1_RS01340 or WP_004234486.1 or WP_004235422.1 or SPJ1_RS08725

5. Sialidase, Cytosol (Neu2) (NEU21)
   N-acetylneuraminosyl-D-galactosyl-N-acetyl-D-galactosaminyl-(N-acetylneuraminosyl)-D-galactosyl-D-glucosylceramide dianion + H2O → N-acetylneuraminate + ganglioside GM1  (cytosol)
   Genes: WP_003107604.1 or SPJ1_RS07980 or SPJ1_RS03060